AGORA2 Salmonella enterica subsp enterica serovar Agona str 69 H 06: Biotin metabolism
Organism: Salmonella enterica subsp enterica serovar Agona str 69 H 06
19 reactions and 13 genes.

1. 8-amino-7-oxononanoate synthase (AOXSr), EC 2.3.1.47
   L-alanine + proton + Pimeloyl-CoA ⇌ 8-Amino-7-oxononanoate + Carbon dioxide + Coenzyme A  (cytosol)

2. adenosylmethionine-8-amino-7-oxononanoate transaminase (AMAOTr), EC 2.6.1.62
   8-Amino-7-oxononanoate + S-Adenosyl-L-methionine ⇌ S-Adenosyl-4-methylthio-2-oxobutanoate + 7,8-Diaminononanoate  (cytosol)
   Genes: 1265633.3.4121.peg

3. dethiobiotin synthase (DBTS), EC 6.3.3.3
   ATP + Carbon dioxide + 7,8-Diaminononanoate → ADP + Dethiobiotin + 3 proton + hydrogenphosphate  (cytosol)
   Genes: 1265633.3.3203.peg or 1265633.3.4125.peg

4. Biotin synthase (BTS4), EC 2.8.1.6
   S-Adenosyl-L-methionine + Dethiobiotin + Sulfur → Biotin + 5-Deoxyadenosine + proton + L-methionine  (cytosol)
   Genes: 1265633.3.4122.peg

5. Biotin-amide amidohydrolase (BAAH)
   Biotin amide + Water ⇌ Biotin + Ammonium  (cytosol)
   Genes: SA69_RS21925 or WP_000789870.1

6. Biotin sulfoxide reductase (BSORx), EC 1.-.-.-
   d-biotin d-sulfoxide + proton + Nicotinamide adenine dinucleotide - reduced → Biotin + Water + Nicotinamide adenine dinucleotide  (cytosol)
   Genes: WP_000148467.1 or SA69_RS11800

7. Biotin sulfoxide reductase (BSORy), EC 1.-.-.-
   d-biotin d-sulfoxide + proton + Nicotinamide adenine dinucleotide phosphate - reduced → Biotin + Water + Nicotinamide adenine dinucleotide phosphate  (cytosol)
   Genes: SA69_RS11800 or WP_000148467.1

8. biotin-carboxyl-carrier-protein:carbon-dioxide ligase (ADP-forming) (BTNCLi)
   Holocarboxylase (biotin covalent bound to Lys residue of apoC) + ATP + Bicarbonate → ADP + Carboxybiotin-carboxyl-carrier protein + proton + hydrogenphosphate  (cytosol)
   Genes: (unknown gene and SA69_RS17015 and SA69_RS13570 and SA69_RS17020) or WP_000815602.1

9. Biotinidase (Biotin) (BTND1), EC 3.5.1.12
   Biocytin + Water → Biotin + L-lysine  (cytosol)
   Genes: SA69_RS21925 or WP_000789870.1

10. Malonyl-CoA methyltransferase BioC (MALCOAMT), EC 2.1.1.197
   S-Adenosyl-L-methionine + Malonyl-CoA → S-Adenosyl-L-homocysteine + Malonyl-CoA methyl ester  (cytosol)

11. Malonyl-CoA condensation catalyzed by FabH (MALCOACD)
   proton + Malonyl-[acyl-carrier protein] + Malonyl-CoA methyl ester → 3-ketoglutaryl-ACP methyl ester + Carbon dioxide + Coenzyme A  (cytosol)

12. 3-ketoacyl-ACP-reductase (FabG) (3OAACPR1)
   3-ketoglutaryl-ACP methyl ester + proton + Nicotinamide adenine dinucleotide phosphate - reduced → 3-hydroxyglutaryl-ACP methyl ester + Nicotinamide adenine dinucleotide phosphate  (cytosol)

13. 3-hydroxyacyl-ACP-dehydratase (FabZ) (3HACPR1)
   3-hydroxyglutaryl-ACP methyl ester → Enoylglutaryl-ACP methyl ester + Water  (cytosol)

14. Enoyl-ACP-reductase (FabI) (EACPR1)
   Enoylglutaryl-ACP methyl ester + proton + Nicotinamide adenine dinucleotide phosphate - reduced → Glutaryl-ACP methyl ester + Nicotinamide adenine dinucleotide phosphate  (cytosol)

15. Glutaryl-ACP condensation catalyzed by FabB or FabF (GACPCD)
   Glutaryl-ACP methyl ester + proton + Malonyl-[acyl-carrier protein] → 3-ketopimeloyl-ACP methyl ester + acyl carrier protein + Carbon dioxide  (cytosol)

16. 3-ketoacyl-ACP-reductase (FabG) (3OAACPR2)
   3-ketopimeloyl-ACP methyl ester + proton + Nicotinamide adenine dinucleotide phosphate - reduced → 3-hydroxypimeloyl-ACP methyl ester + Nicotinamide adenine dinucleotide phosphate  (cytosol)

17. 3-hydroxyacyl-ACP-dehydratase (FabZ) (3HACPR2)
   3-hydroxypimeloyl-ACP methyl ester → Enoylpimeloyl-ACP methyl ester + Water  (cytosol)

18. Enoyl-ACP-reductase (FabI) (EACPR2)
   Enoylpimeloyl-ACP methyl ester + proton + Nicotinamide adenine dinucleotide phosphate - reduced → Nicotinamide adenine dinucleotide phosphate + Pimeloyl-ACP methyl ester  (cytosol)

19. Cleavage of ester from pimeloyl-ACP methyl ester (BioH) (PMACPME), EC 3.1.1.85
   Water + Pimeloyl-ACP methyl ester → proton + methanol + Pimeloyl-ACP  (cytosol)
   Genes: 1265633.3.889_4.peg